One subsystem of KBase model GCF_000091565.1, a genome-scale metabolic model of Erwinia amylovora CFBP1430: 23 reactions and 31 genes.
The model file names no subsystems; reactions are grouped by the subsystem or pathway that their identifiers have in BiGG, VMH, KEGG or MetaCyc, so a group may be only a fragment of its pathway.

- ATP + Oxaloacetate -> ADP + CO2 + Phosphoenolpyruvate in the cytosol. ATP:oxaloacetate carboxy-lyase (transphosphorylating;phosphoenolpyruvate-forming) (EC 4.1.1.49), encoded by EAMY_RS33235.
- ATP + Pyruvate <-> ADP + Phosphoenolpyruvate + H+ in the cytosol. ATP:pyruvate 2-O-phosphotransferase (EC 2.7.1.40), encoded by EAMY_RS25220 and EAMY_RS26815.
- 2-Phospho-D-glycerate <-> H2O + Phosphoenolpyruvate in the cytosol. 2-phospho-D-glycerate hydro-lyase (phosphoenolpyruvate-forming) (EC 4.2.1.11), encoded by EAMY_RS20865.
- H2O + Salicin-6P -> beta-D-Glucose 6-phosphate + Saligenin in the cytosol. Salicin 6-phosphate glucohydrolase (EC 3.2.1.86), encoded by EAMY_RS19720 and EAMY_RS19725.
- beta-D-Glucose 6-phosphate <-> D-fructose-6-phosphate in the cytosol. beta-D-Glucose 6-phosphate ketol-isomerase (EC 5.3.1.9), encoded by EAMY_RS32720.
- ATP + beta-D-Glucose <-> ADP + H+ + beta-D-Glucose 6-phosphate in the cytosol. ATP:beta-D-glucose 6-phosphotransferase (EC 2.7.1.1, 2.7.1.2), encoded by EAMY_RS28715.
- D-glucose-6-phosphate <-> beta-D-Glucose 6-phosphate in the cytosol. alpha-D-Glucose 6-phosphate ketol-isomerase (EC 5.1.3.15, 5.3.1.9), encoded by EAMY_RS32720.
- NAD + Phosphate + Glyceraldehyde3-phosphate <-> NADH + H+ + 1,3-Bisphospho-D-glycerate in the cytosol. D-Glyceraldehyde-3-phosphate:NAD+ oxidoreductase(phosphorylating) (EC 1.2.1.12, 1.2.1.59), encoded by EAMY_RS26505.
- ATP + 3-Phosphoglycerate <-> ADP + 1,3-Bisphospho-D-glycerate in the cytosol. ATP:3-phospho-D-glycerate 1-phosphotransferase (EC 2.7.2.3), encoded by EAMY_RS20300.
- H2O + 1,3-Bisphospho-D-glycerate -> Phosphate + H+ + 3-Phosphoglycerate in the cytosol. 3-Phospho-D-glyceroyl phosphate phosphohydrolase (EC 3.6.1.7), encoded by EAMY_RS23935.
- 2-Phospho-D-glycerate <-> 3-Phosphoglycerate in the cytosol. 2-Phospho-D-glycerate 2,3-phosphomutase (EC 5.4.2.1, 5.4.2.11, 5.4.2.12), encoded by EAMY_RS23020 and EAMY_RS30985.
- Glyceraldehyde3-phosphate <-> Glycerone-phosphate in the cytosol. D-glyceraldehyde-3-phosphate aldose-ketose-isomerase (EC 5.3.1.1), encoded by EAMY_RS17850.
- ADPglucose + glycogen(n-1) <-> ADP + Glycogen in the cytosol. glycogen synthase (ADPGlc) (EC 2.4.1.21), encoded by EAMY_RS33325.
- H2O + Arbutin-6P -> Quinol + beta-D-Glucose 6-phosphate in the cytosol. Arbutin 6-phosphate glucohydrolase (EC 3.2.1.86), encoded by EAMY_RS19720 and EAMY_RS19725.
- NAD + Ethanol <-> NADH + H+ + Acetaldehyde in the cytosol. Ethanol:NAD+ oxidoreductase (EC 1.1.1.1, 1.1.1.71), encoded by EAMY_RS33550 and EAMY_RS34040 and EAMY_RS22385 and EAMY_RS32500.
- TPP + Acetaldehyde <-> 2-Hydroxyethyl-ThPP in the cytosol. rxn00544 (EC 4.1.1.1), encoded by EAMY_RS28720.
- Lipoamide + 2-Hydroxyethyl-ThPP <-> TPP + S-Acetyldihydrolipoamide in the cytosol. 2-(alpha-Hydroxyethyl)thiamine diphosphate:lipoamide (EC 1.2.4.1), encoded by EAMY_RS30465.
- Pyruvate + TPP + H+ -> CO2 + 2-Hydroxyethyl-ThPP in the cytosol. pyruvate:thiamin diphosphate acetaldehydetransferase (decarboxylating) (EC 1.2.4.1, 2.2.1.6, 4.1.1.1), encoded by EAMY_RS28720 or (EAMY_RS30750 and EAMY_RS30745 and EAMY_RS18070 and EAMY_RS18065) or EAMY_RS17340 or EAMY_RS30465.
- Acetyl-CoA + Dihydrolipoamide <-> CoA + S-Acetyldihydrolipoamide in the cytosol. acetyl-CoA:enzyme N6-(dihydrolipoyl)lysine S-acetyltransferase (EC 2.3.1.12), encoded by EAMY_RS30460.
- H2O + NAD + Acetaldehyde -> NADH + Acetate + 2 H+ in the cytosol. Acetaldehyde:NAD+ oxidoreductase (EC 1.2.1.3, 1.2.1.5), encoded by EAMY_RS27070.
- ATP + CoA + Acetate <-> PPi + AMP + Acetyl-CoA + H+ in the cytosol. Acetate:CoA ligase (AMP-forming) (EC 6.2.1.1), encoded by EAMY_RS32405.
- Glucose-1-phosphate <-> D-glucose-6-phosphate in the cytosol. alpha-D-Glucose 1-phosphate 1,6-phosphomutase (EC 5.4.2.2, 5.4.2.5), encoded by EAMY_RS22820.
- D-Glucose <-> beta-D-Glucose in the cytosol. D-glucose 1-epimerase (EC 5.1.3.3), encoded by EAMY_RS23025.

Subsystem: Glycolysis / Gluconeogenesis